glycolysis IV (plant cytosol) in an organism or community that the file does not name
Subsystem of GCA_000020225.1 (dienerlab/2026_strain_course), a genome-scale metabolic model of an organism or community that the file does not name. It holds 37 reactions and 12 genes.

1. 2-phospho-D-glycerate hydro-lyase (phosphoenolpyruvate-forming) (rxn00459_c0), EC 4.2.1.11
   2-Phospho-D-glycerate <-> H2O + Phosphoenolpyruvate  (cytosol)
   Genes: CP001071_1_1186 or CP001071_1_847

2. ATP:pyruvate 2-O-phosphotransferase (rxn00148_c0), EC 2.7.1.40
   H+ + ADP + Phosphoenolpyruvate -> Pyruvate + ATP  (cytosol)
   Genes: CP001071_1_434

3. GTP:pyruvate 2-O-phosphotransferase (rxn00304_c0), EC 2.7.1.40
   H+ + Phosphoenolpyruvate + GDP -> Pyruvate + GTP  (cytosol)
   Genes: CP001071_1_434

4. CTP:pyruvate 2-O-phosphotransferase (rxn00411_c0), EC 2.7.1.40
   H+ + Phosphoenolpyruvate + CDP -> Pyruvate + CTP  (cytosol)
   Genes: CP001071_1_434

5. CTP:D-fructose-6-phosphate 1-phosphotransferase (rxn00554_c0), EC 2.7.1.11
   CTP + D-fructose-6-phosphate -> H+ + CDP + D-fructose-1,6-bisphosphate  (cytosol)
   Genes: CP001071_1_1483 or CP001071_1_211

6. D-fructose-1,6-bisphosphate D-glyceraldehyde-3-phosphate-lyase (glycerone-phosphate-forming) (rxn00786_c0), EC 4.1.2.13
   D-fructose-1,6-bisphosphate <-> Glycerone-phosphate + Glyceraldehyde3-phosphate  (cytosol)
   Genes: CP001071_1_726

7. D-glyceraldehyde-3-phosphate aldose-ketose-isomerase (rxn00747_c0), EC 5.3.1.1
   Glyceraldehyde3-phosphate <-> Glycerone-phosphate  (cytosol)
   Genes: CP001071_1_567

8. Sedoheptulose 1,7-bisphosphate D-glyceraldehyde-3-phosphate-lyase (rxn01334_c0), EC 4.1.2.13
   Sedoheptulose 1,7-bisphosphate <-> Glycerone-phosphate + D-Erythrose4-phosphate  (cytosol)
   Genes: CP001071_1_726

9. D-Fructose 1-phosphate D-glyceraldehyde-3-phosphate-lyase (rxn01870_c0), EC 4.1.2.13
   D-fructose-1-phosphate <-> Glycerone-phosphate + D-Glyceraldehyde  (cytosol)
   Genes: CP001071_1_726

10. beta-D-fructose-1,6-bisphosphate D-glyceraldehyde-3-phosphate-lyase (glycerone-phosphate-forming) (rxn15116_c0), EC 4.1.2.13
   1,6-di-O-phosphonato-beta-D-fructofuranose <-> Glycerone-phosphate + Glyceraldehyde3-phosphate  (cytosol)
   Genes: CP001071_1_726

11. D-glyceraldehyde 3-phosphate:NADP+ oxidoreductase (rxn00779_c0), EC 1.2.1.9
   H2O + NADP + Glyceraldehyde3-phosphate -> 2 H+ + NADPH + 3-Phosphoglycerate  (cytosol)

12. ATP:3-phospho-D-glycerate 1-phosphotransferase (rxn01100_c0), EC 2.7.2.3
   ATP + 3-Phosphoglycerate <-> ADP + 1,3-Bisphospho-D-glycerate  (cytosol)
   Genes: CP001071_1_1418

13. D-Glyceraldehyde-3-phosphate:NAD+ oxidoreductase(phosphorylating) (rxn00781_c0), EC 1.2.1.12
   Phosphate + NAD + Glyceraldehyde3-phosphate <-> H+ + NADH + 1,3-Bisphospho-D-glycerate  (cytosol)
   Genes: CP001071_1_1417

14. 2-Phospho-D-glycerate 2,3-phosphomutase (rxn01106_c0), EC 5.4.2.12
   2-Phospho-D-glycerate <-> 3-Phosphoglycerate  (cytosol)
   Genes: CP001071_1_311 or CP001071_1_776

15. CTP:Sedoheptulose 7-phosphate 1-phosphotransferase (rxn01346_c0), EC 2.7.1.11
   CTP + Sedoheptulose7-phosphate -> H+ + CDP + Sedoheptulose 1,7-bisphosphate  (cytosol)
   Genes: CP001071_1_1483 or CP001071_1_211

16. CTP:D-Tagatose 6-phosphate 1-phosphotransferase (rxn02315_c0), EC 2.7.1.11
   CTP + D-Tagatose 6-phosphate -> H+ + CDP + D-Tagatose 1,6-biphosphate  (cytosol)
   Genes: CP001071_1_1483 or CP001071_1_211

17. CTP:D-fructose-6-phosphate 1-phosphotransferase (rxn15063_c0), EC 2.7.1.11
   CTP + 6-O-phosphonato-beta-D-fructofuranose -> H+ + CDP + 1,6-di-O-phosphonato-beta-D-fructofuranose  (cytosol)
   Genes: CP001071_1_1483 or CP001071_1_211

18. UTP:pyruvate 2-O-phosphotransferase (rxn00460_c0), EC 2.7.1.40
   H+ + UDP + Phosphoenolpyruvate -> Pyruvate + UTP  (cytosol)
   Genes: CP001071_1_434

19. UTP:D-fructose-6-phosphate 1-phosphotransferase (rxn00556_c0), EC 2.7.1.11
   UTP + D-fructose-6-phosphate -> H+ + UDP + D-fructose-1,6-bisphosphate  (cytosol)
   Genes: CP001071_1_1483 or CP001071_1_211

20. UTP:Sedoheptulose 7-phosphate 1-phosphotransferase (rxn01347_c0), EC 2.7.1.11
   UTP + Sedoheptulose7-phosphate -> H+ + UDP + Sedoheptulose 1,7-bisphosphate  (cytosol)
   Genes: CP001071_1_1483 or CP001071_1_211

21. UTP:D-Tagatose 6-phosphate 1-phosphotransferase (rxn02316_c0), EC 2.7.1.11
   UTP + D-Tagatose 6-phosphate -> H+ + UDP + D-Tagatose 1,6-biphosphate  (cytosol)
   Genes: CP001071_1_1483 or CP001071_1_211

22. UTP:D-fructose-6-phosphate 1-phosphotransferase (rxn15065_c0), EC 2.7.1.11
   UTP + 6-O-phosphonato-beta-D-fructofuranose -> H+ + UDP + 1,6-di-O-phosphonato-beta-D-fructofuranose  (cytosol)
   Genes: CP001071_1_1483 or CP001071_1_211

23. ITP:pyruvate 2-O-phosphotransferase (rxn00517_c0), EC 2.7.1.40
   H+ + Phosphoenolpyruvate + IDP -> Pyruvate + ITP  (cytosol)
   Genes: CP001071_1_434

24. ITP:D-fructose-6-phosphate 1-phosphotransferase (rxn00557_c0), EC 2.7.1.11
   ITP + D-fructose-6-phosphate -> H+ + IDP + D-fructose-1,6-bisphosphate  (cytosol)
   Genes: CP001071_1_1483 or CP001071_1_211

25. ITP:Sedoheptulose 7-phosphate 1-phosphotransferase (rxn01348_c0), EC 2.7.1.11
   ITP + Sedoheptulose7-phosphate -> H+ + IDP + Sedoheptulose 1,7-bisphosphate  (cytosol)
   Genes: CP001071_1_1483 or CP001071_1_211

26. ITP:D-Tagatose 6-phosphate 1-phosphotransferase (rxn02317_c0), EC 2.7.1.11
   ITP + D-Tagatose 6-phosphate -> H+ + IDP + D-Tagatose 1,6-biphosphate  (cytosol)
   Genes: CP001071_1_1483 or CP001071_1_211

27. ITP:D-fructose-6-phosphate 1-phosphotransferase (rxn15066_c0), EC 2.7.1.11
   ITP + 6-O-phosphonato-beta-D-fructofuranose -> H+ + IDP + 1,6-di-O-phosphonato-beta-D-fructofuranose  (cytosol)
   Genes: CP001071_1_1483 or CP001071_1_211

28. dATP:pyruvate 2-O-phosphotransferase (rxn00840_c0), EC 2.7.1.40
   H+ + Phosphoenolpyruvate + dADP -> Pyruvate + dATP  (cytosol)
   Genes: CP001071_1_434

29. dGTP:pyruvate 2-O-phosphotransferase (rxn01354_c0), EC 2.7.1.40
   H+ + Phosphoenolpyruvate + dGDP -> Pyruvate + dGTP  (cytosol)
   Genes: CP001071_1_434

30. NTP:pyruvate O2-phosphotransferase (rxn01667_c0), EC 2.7.1.40
   H+ + Phosphoenolpyruvate + NDP -> Pyruvate + NTP  (cytosol)
   Genes: CP001071_1_434

31. ATP:D-fructose-6-phosphate 1-phosphotransferase (rxn00545_c0), EC 2.7.1.11
   ATP + D-fructose-6-phosphate -> H+ + ADP + D-fructose-1,6-bisphosphate  (cytosol)
   Genes: CP001071_1_1483 or CP001071_1_211

32. diphosphate:D-fructose-6-phosphate 1-phosphotransferase (rxn00551_c0), EC 2.7.1.90
   PPi + D-fructose-6-phosphate -> Phosphate + H+ + D-fructose-1,6-bisphosphate  (cytosol)
   Genes: CP001071_1_1483 or CP001071_1_1676

33. ATP:Sedoheptulose 7-phosphate 1-phosphotransferase (rxn01343_c0), EC 2.7.1.11
   ATP + Sedoheptulose7-phosphate -> H+ + ADP + Sedoheptulose 1,7-bisphosphate  (cytosol)
   Genes: CP001071_1_1483 or CP001071_1_211

34. ATP:D-tagatose-6-phosphate 1-phosphotransferase (rxn02314_c0), EC 2.7.1.11
   ATP + D-Tagatose 6-phosphate -> H+ + ADP + D-Tagatose 1,6-biphosphate  (cytosol)
   Genes: CP001071_1_1483 or CP001071_1_211

35. 3-Phospho-D-erythronate hydro-lyase (rxn02936_c0), EC 4.2.1.11
   3-Phospho-D-erythronate <-> H2O + Phosphoenol-4-deoxy-3-tetrulosonate  (cytosol)
   Genes: CP001071_1_1186 or CP001071_1_847

36. diphosphate:beta-D-fructose-6-phosphate 1-phosphotransferase (rxn15298_c0), EC 2.7.1.90
   PPi + 6-O-phosphonato-beta-D-fructofuranose -> Phosphate + H+ + 1,6-di-O-phosphonato-beta-D-fructofuranose  (cytosol)
   Genes: CP001071_1_1483 or CP001071_1_1676

37. ATP:D-fructose-6-phosphate 1-phosphotransferase (rxn15493_c0), EC 2.7.1.11
   ATP + 6-O-phosphonato-beta-D-fructofuranose -> H+ + ADP + 1,6-di-O-phosphonato-beta-D-fructofuranose  (cytosol)
   Genes: CP001071_1_1483 or CP001071_1_211